AGORA2 Aggregatibacter aphrophilus NJ8700: Vitamin B6 metabolism
Organism: Aggregatibacter aphrophilus NJ8700
9 reactions and 8 genes.

1. O-Phospho-4-hydroxy-L-threonine:2-oxoglutarate aminotransferase (OHPBAT), EC 2.6.1.52
   L-glutamate + 2-Oxo-3-hydroxy-4-phosphobutanoate <=> 2-Oxoglutarate + O-Phospho-4-hydroxy-L-threonine  (cytosol)
   Genes: 634176.4.1176.peg

2. 4-Hydroxy-L-threonine synthase (4HTHRS), EC 4.2.3.1
   Water + O-Phospho-4-hydroxy-L-threonine => 4-Hydroxy-L-threonine + hydrogenphosphate  (cytosol)
   Genes: g.2675.peg.589

3. Pyridoxamine Kinase (PYDAMK), EC 2.7.1.35
   ATP + Pyridoxamine => ADP + proton + Pyridoxamine 5-phosphate  (cytosol)
   Genes: g.2675.peg.1165 or g.2675.peg.744

4. Pyridoxamine 5-Phosphate Oxidase (PYAM5POr), EC 1.4.3.5
   Water + O2 + Pyridoxamine 5-phosphate => Hydrogen peroxide + Ammonium + Pyridoxal 5-phosphate  (cytosol)
   Genes: 634176.4.peg.1566

5. Pyridoxal 5-Phosphate Phosphatase (PYDXPP), EC 3.1.3.74
   Water + Pyridoxal 5-phosphate => hydrogenphosphate + Pyridoxal  (cytosol)
   Genes: 634176.4.1435_16.peg

6. Pyridoxal Kinase (PYDXK), EC 2.7.1.35
   ATP + Pyridoxal => ADP + proton + Pyridoxal 5-phosphate  (cytosol)
   Genes: 634176.4.434_11.peg

7. Pyridoxine Kinase (PYDXNK), EC 2.7.1.35
   ATP + Pyridoxine => ADP + proton + Pyridoxine 5-phosphate  (cytosol)
   Genes: g.2675.peg.1165 or g.2675.peg.744

8. Pyridoxine 5-Phosphate Oxidase (PDX5PO), EC 1.4.3.5
   O2 + Pyridoxine 5-phosphate => Hydrogen peroxide + Pyridoxal 5-phosphate  (cytosol)
   Genes: 634176.4.1566.peg

9. pyridoxine 5-phosphate oxidase (anaerboic (PDX5PO2), EC 1.4.3.5
   Nicotinamide adenine dinucleotide + Pyridoxine 5-phosphate => proton + Nicotinamide adenine dinucleotide - reduced + Pyridoxal 5-phosphate  (cytosol)
   Genes: 634176.4.peg.1566